Threonine and Lysine Metabolism in Parabacteroides distasonis ATCC 8503
Subsystem of Parabacteroides distasonis ATCC 8503 (maitevs/proyecto_redes), a genome-scale metabolic model of Parabacteroides distasonis ATCC 8503. It holds 9 reactions and 8 genes.
The model file names no subsystems; reactions are grouped by the subsystem or pathway that their identifiers have in BiGG, VMH, KEGG or MetaCyc, so a group may be only a fragment of its pathway.

1. Lysine 2,3-aminomutase (EC 5.4.3.2)
   L-lysine ⇌ (3S)-3,6-Diaminohexanoate  (cytosol)
   Genes: 435591_18_peg_608

2. L-2-amino-3-oxobutanoate decarboxylation (spontaneous), EC 1.1.1.381
   L-2-amino-3-oxobutanoic acid + H+ → Ammonioacetone + CO2  (cytosol)

3. Diaminopimelate Epimerase, EC 5.1.1.7
   LL-2,6-Diaminoheptanedioate ⇌ Meso-2,6-Diaminoheptanedioate  (cytosol)
   Genes: 435591_13_3527_peg

4. Homoserine dehydrogenase (NADPH), EC 1.1.1.3
   L-homoserine + NADP+ ⇌ L-Aspartate 4-semialdehyde + H+ + NADPH  (cytosol)
   Genes: 435591_13_252_peg

5. Aspartate-semialdehyde dehydrogenase, EC 1.2.1.11
   L-Aspartate 4-semialdehyde + NADP+ + phosphate ⇌ 4-Phospho-L-aspartate + H+ + NADPH  (cytosol)
   Genes: 435591_13_3230_2_peg

6. Dihydrodipicolinate synthase
   L-Aspartate 4-semialdehyde + Pyruvate → 2,3-Dihydrodipicolinate + H+ + 2 H2O  (cytosol)
   Genes: 435591_18_peg_806

7. Dihydrodipicolinate reductase (NADPH), EC 1.3.1.26
   2,3-Dihydrodipicolinate + H+ + NADPH → NADP+ + 2,3,4,5-Tetrahydrodipicolinate  (cytosol)
   Genes: 435591_18_peg_2883

8. Homoserine kinase, EC 2.7.1.39
   ATP-energy + L-homoserine → ADP + H+ + O-phosphonato-L-homoserine(2-)  (cytosol)
   Genes: 435591_13_251_7_peg

9. Threonine Synthase, EC 4.2.3.1
   H2O + O-phosphonato-L-homoserine(2-) → phosphate + L-threonine  (cytosol)
   Genes: 435591_13_250_peg